1423.0 (lanl/friendlyNets): Butanoate metabolism
Organism: Bacillus subtilis
5 reactions and 10 genes.
The model file names no subsystems; reactions are grouped by the subsystem or pathway that their identifiers have in BiGG, VMH, KEGG or MetaCyc, so a group may be only a fragment of its pathway.

reaction | equation | compartment | EC | gene rule | PMID
rxn00875_c0: Butanoyl-CoA:acetate CoA-transferase | Butyryl-CoA + Acetate ⇌ Butyrate + Acetyl-CoA | cytosol | 2.8.3.8 | WP_003230839.1 or WP_015383895.1 | -
rxn00160_c0: (R)-Malate:NAD+ oxidoreductase (decarboxylating) | D-Malate + NAD → NADH + CO2 + Pyruvate | cytosol | 1.1.1.83 | WP_003234436.1 | -
rxn00988_c0: Acetoacetate:CoA ligase (AMP-forming) | ATP + CoA + Acetoacetate → PPi + AMP + H+ + Acetoacetyl-CoA | cytosol | 6.2.1.16 | (WP_264099626.1 or WP_264099629.1 or WP_264099476.1 or WP_264099876.1 or WP_264099108.1) and WP_264099876.1 | -
rxn39373_c0: (R,R)-Butane-2,3-diol:NAD+ oxidoreductase | BDOH + NAD ⇌ (-)-acetoin + NADH + H+ | cytosol | 1.1.1.4 | WP_003234015.1 | -
rxn15383_c0: (S)-2-Hydroxy-2-methyl-3-oxobutanoate carboxy-lyase | (2S)-2-hydroxy-2-methyl-3-oxobutanoate + H+ → CO2 + (-)-acetoin | cytosol | 4.1.1.5 | WP_003244457.1 | -

Genes: WP_003230839.1, WP_015383895.1, WP_003234436.1, WP_264099626.1, WP_264099629.1, WP_264099476.1, WP_264099876.1, WP_264099108.1, WP_003234015.1, WP_003244457.1